# Pyrimidine metabolism - Yersinia enterocolitica 2516-87
KEGG pathway yet00240
Organism: Yersinia enterocolitica 2516-87 (Prokaryotes > Bacteria > Enterobacteria > Yersinia)
Derived from the reference map by orthology, which does not show that the pathway is active here.
Class: Metabolism > Nucleotide metabolism

[De novo pyrimidine biosynthesis, glutamine (+ PRPP) => UMP (module M00051, complete in this genome)]
(1) L-Glutamine => Carbamoyl phosphate. 2 ATP + L-Glutamine + HCO3- + H2O <=> 2 ADP + Orthophosphate + L-Glutamate + Carbamoyl phosphate (R00575, EC 6.3.5.5). Catalysed by carbamoyl-phosphate synthase large subunit: carB (CH48_981); carbamoyl-phosphate synthase small subunit: carA (CH48_982).
(2) Carbamoyl phosphate => N-Carbamoyl-L-aspartate. Carbamoyl phosphate + L-Aspartate <=> Orthophosphate + N-Carbamoyl-L-aspartate (R01397, EC 2.1.3.2). Catalysed by aspartate carbamoyltransferase catalytic subunit: pyrB (CH48_2149); aspartate carbamoyltransferase regulatory subunit: pyrI (CH48_2148).
(3) N-Carbamoyl-L-aspartate <=> (S)-Dihydroorotate. (S)-Dihydroorotate + H2O <=> N-Carbamoyl-L-aspartate (R01993, EC 3.5.2.3). Catalysed by dihydroorotase: CH48_2131, pyrC (CH48_14).
(4) (S)-Dihydroorotate <=> Orotate. (S)-Dihydroorotate + Quinone <=> Orotate + Hydroquinone (R01868, EC 1.3.5.2). Catalysed by dihydroorotate dehydrogenase: pyrD (CH48_87).
(5) Orotate + 5-Phospho-alpha-D-ribose 1-diphosphate <=> Orotidine 5'-phosphate. Orotidine 5'-phosphate + Diphosphate <=> Orotate + 5-Phospho-alpha-D-ribose 1-diphosphate (R01870, EC 2.4.2.10). Catalysed by orotate phosphoribosyltransferase: pyrE (CH48_1740).
(6) Orotidine 5'-phosphate => UMP. Orotidine 5'-phosphate <=> UMP + CO2 (R00965, EC 4.1.1.23). Catalysed by orotidine-5'-phosphate decarboxylase: pyrF (CH48_3882).

[Pyrimidine deoxyribonucleotide biosynthesis, UDP => dTTP (module M00938, complete in this genome)]
(1) UDP => dUDP. dUDP + Thioredoxin disulfide + H2O <=> Thioredoxin + UDP (R02018, EC 1.17.4.1). Catalysed by ribonucleoside-diphosphate reductase alpha chain: CH48_676, CH48_268; ribonucleoside-diphosphate reductase beta chain: nrdB (CH48_269), CH48_677.
(2) dUDP <=> dUTP. ATP + dUDP <=> ADP + dUTP (R02331, EC 2.7.4.6). Catalysed by nucleoside-diphosphate kinase: ndk (CH48_541).
(3) dUTP => dUMP. dUTP + H2O <=> dUMP + Diphosphate (R02100, EC 3.6.1.23). Catalysed by dUTP diphosphatase: dut (CH48_1742).
(4) dUMP => dTMP. dUMP + 5,10-Methylenetetrahydrofolate <=> Dihydrofolate + dTMP (R02101, EC 2.1.1.45). Catalysed by thymidylate synthase: thyA (CH48_770).
(5) dTMP => dTDP. ATP + dTMP <=> ADP + dTDP (R02094, EC 2.7.4.9). Catalysed by dTMP kinase: tmk (CH48_4142).
(6) dTDP <=> dTTP. ATP + dTDP <=> ADP + dTTP (R02093, EC 2.7.4.6). Catalysed by nucleoside-diphosphate kinase: ndk.

[Pyrimidine ribonucleotide biosynthesis, UMP => UDP/UTP,CDP/CTP (module M00052, complete in this genome)]
(1) UMP <=> UDP. ATP + UMP <=> ADP + UDP (R00158, EC 2.7.4.22). Catalysed by uridylate kinase: pyrH (CH48_732).
(2) UDP <=> UTP. ATP + UDP <=> ADP + UTP (R00156, EC 2.7.4.6). Catalysed by nucleoside-diphosphate kinase: ndk.
(3) UTP => CTP. ATP + UTP + Ammonia <=> ADP + Orthophosphate + CTP (R00571, EC 6.3.4.2). Catalysed by CTP synthase: pyrG (CH48_859). Alternatively: ATP + UTP + L-Glutamine + H2O <=> ADP + Orthophosphate + CTP + L-Glutamate (R00573, EC 6.3.4.2). Catalysed by CTP synthase: pyrG.
(4) CTP <=> CDP. ATP + CDP <=> ADP + CTP (R00570, EC 2.7.4.6). Catalysed by nucleoside-diphosphate kinase: ndk.

[Deoxyribonucleotide biosynthesis, ADP/GDP/CDP/UDP => dATP/dGTP/dCTP/dUTP (module M00053, complete in this genome)]
(1) ADP => dADP. dADP + Thioredoxin disulfide + H2O <=> Thioredoxin + ADP (R02017, EC 1.17.4.1). Catalysed by ribonucleoside-diphosphate reductase alpha chain: CH48_676, CH48_268; ribonucleoside-diphosphate reductase beta chain: nrdB, CH48_677.
(2) dADP => dATP. ATP + dADP <=> ADP + dATP (R01137, EC 2.7.4.6). Catalysed by nucleoside-diphosphate kinase: ndk.
(3) New starting compound: GDP => dGDP. dGDP + Thioredoxin disulfide + H2O <=> GDP + Thioredoxin (R02019, EC 1.17.4.1). Catalysed by ribonucleoside-diphosphate reductase alpha chain: CH48_676, CH48_268; ribonucleoside-diphosphate reductase beta chain: nrdB, CH48_677.
(4) dGDP => dGTP. ATP + dGDP <=> ADP + dGTP (R01857, EC 2.7.4.6). Catalysed by nucleoside-diphosphate kinase: ndk.
(5) New starting compound: CDP => dCDP. dCDP + Thioredoxin disulfide + H2O <=> Thioredoxin + CDP (R02024, EC 1.17.4.1). Catalysed by ribonucleoside-diphosphate reductase alpha chain: CH48_676, CH48_268; ribonucleoside-diphosphate reductase beta chain: nrdB, CH48_677.
(6) dCDP <=> dCTP. ATP + dCDP <=> ADP + dCTP (R02326, EC 2.7.4.6). Catalysed by nucleoside-diphosphate kinase: ndk.
(7) New starting compound: UDP => dUDP. Reaction R02018 (CH48_676, CH48_268, nrdB, CH48_677), as in step 1 of module M00938.
(8) dUDP <=> dUTP. Reaction R02331 (ndk), as in step 2 of module M00938.

[Pyrimidine degradation, uracil => 3-hydroxypropanoate (module M00939, partly present)]
(1) Uracil => (Z)-3-Ureidoacrylate peracid. Uracil + Reduced FMN + Oxygen <=> (Z)-3-Ureidoacrylate peracid + FMN (R09936, EC 1.14.99.46). Catalysed by flavin reductase: rutF (CH48_3369).
(2) (Z)-3-Ureidoacrylate peracid => (Z)-3-Peroxyaminoacrylate. (Z)-3-Ureidoacrylate peracid + H2O <=> (Z)-3-Peroxyaminoacrylate + Carbamate (R09947, EC 3.5.1.110). Catalysed by ureidoacrylate peracid hydrolase: rutB (CH48_3373).
(3) (Z)-3-Peroxyaminoacrylate <=> Aminoacrylate (R09982). Catalysed by aminoacrylate peracid reductase: rutC (CH48_3372).
(4) Aminoacrylate => 3-Oxopropanoate. Aminoacrylate + H2O <=> 3-Oxopropanoate + Ammonia (R09983, EC 3.5.1.-). Catalysed by aminoacrylate hydrolase: rutD (CH48_3371).
(5) 3-Oxopropanoate => 3-Hydroxypropanoate. 3-Hydroxypropanoate + NADP+ <=> 3-Oxopropanoate + NADPH + H+ (R09289, EC 1.1.1.-). Catalysed by 3-hydroxypropanoate dehydrogenase: CH48_3370; 3-hydroxy acid dehydrogenase / malonic semialdehyde reductase: ydfG (CH48_3818).

[Further reactions]
- Uracil => UMP. UMP + Diphosphate <=> Uracil + 5-Phospho-alpha-D-ribose 1-diphosphate (R00966, EC 2.4.2.9). Catalysed by uracil phosphoribosyltransferase: upp (CH48_484).
- UMP => Uridine. UMP + H2O <=> Uridine + Orthophosphate (R00963, EC 3.1.3.5, 3.1.3.-). Catalysed by 5'-nucleotidase: CH48_2838; 5'/3'-nucleotidase: surE (CH48_2479); pyrimidine 5'-nucleotidase: CH48_3757; 5'-nucleotidase / UDP-sugar diphosphatase: ushA (CH48_2762).
- Uridine => UMP. ATP + Uridine <=> ADP + UMP (R00964, EC 2.7.1.48). Catalysed by uridine kinase: udk (CH48_3089).
- UMP => Uracil. UMP + H2O <=> Uracil + D-Ribose 5-phosphate (R12955, EC 3.2.2.10). Catalysed by pyrimidine/purine-5'-nucleotide nucleosidase: CH48_744.
- Uridine => UMP. UTP + Uridine <=> UDP + UMP (R00967). Catalysed by uridine kinase: udk.
- Uridine => UMP. GTP + Uridine <=> GDP + UMP (R00968, EC 2.7.1.48). Catalysed by uridine kinase: udk.
- Uridine => UMP. ITP + Uridine <=> IDP + UMP (R00970). Catalysed by uridine kinase: udk.
- Uridine <=> Uracil. Uridine + Orthophosphate <=> Uracil + alpha-D-Ribose 1-phosphate (R01876, EC 2.4.2.2, 2.4.2.3). Catalysed by uridine phosphorylase: udp (CH48_1948); purine/pyrimidine-nucleoside phosphorylase: CH48_2650.
- Uridine => UMP. dGTP + Uridine <=> dGDP + UMP (R01880). Catalysed by uridine kinase: udk.
- Uridine => UMP. dTTP + Uridine <=> dTDP + UMP (R02097). Catalysed by uridine kinase: udk.
- Uridine => UMP. dCTP + Uridine <=> dCDP + UMP (R02327). Catalysed by uridine kinase: udk.
- Uridine => UMP. dUTP + Uridine <=> dUDP + UMP (R02332). Catalysed by uridine kinase: udk.
- dUMP => dUDP. ATP + dUMP <=> ADP + dUDP (R02098, EC 2.7.4.9). Catalysed by dTMP kinase: tmk.
- dUMP => Deoxyuridine. dUMP + H2O <=> Deoxyuridine + Orthophosphate (R02102, EC 3.1.3.5, 3.1.3.89, 3.1.3.-). Catalysed by 5'-nucleotidase: CH48_2838; 5'/3'-nucleotidase: surE; 5'-deoxynucleotidase: CH48_314; pyrimidine 5'-nucleotidase: CH48_3757; 5'-nucleotidase / UDP-sugar diphosphatase: ushA.
- Deoxyuridine => dUMP. ATP + Deoxyuridine <=> ADP + dUMP (R02099, EC 2.7.1.21). Catalysed by thymidine kinase: CH48_3932.
- Deoxyuridine <=> Uracil. Deoxyuridine + Orthophosphate <=> Uracil + 2-Deoxy-D-ribose 1-phosphate (R02484, EC 2.4.2.3, 2.4.2.4). Catalysed by uridine phosphorylase: udp; thymidine phosphorylase: deoA (CH48_1026).
- dTMP => Thymidine. dTMP + H2O <=> Thymidine + Orthophosphate (R01569, EC 3.1.3.5, 3.1.3.89, 3.1.3.-). Catalysed by 5'-nucleotidase: CH48_2838; 5'/3'-nucleotidase: surE; 5'-deoxynucleotidase: CH48_314; pyrimidine 5'-nucleotidase: CH48_3757; 5'-nucleotidase / UDP-sugar diphosphatase: ushA.
- Thymidine => dTMP. ATP + Thymidine <=> ADP + dTMP (R01567, EC 2.7.1.21). Catalysed by thymidine kinase: CH48_3932.
- dTMP => Thymine. dTMP + H2O <=> Thymine + 2-Deoxy-D-ribose 1-phosphate (R12956, EC 3.2.2.10). Catalysed by pyrimidine/purine-5'-nucleotide nucleosidase: CH48_744.
- Thymidine <=> Thymine + 2-Deoxy-D-ribose 1-phosphate. Thymidine + Orthophosphate <=> Thymine + 2-Deoxy-D-ribose 1-phosphate (R01570, EC 2.4.2.2, 2.4.2.4). Catalysed by thymidine phosphorylase: deoA; purine/pyrimidine-nucleoside phosphorylase: CH48_2650.
- dTTP => dTMP. dTTP + H2O <=> dTMP + Diphosphate (R11323, EC 3.6.1.9, 3.6.1.-). Catalysed by nucleoside triphosphate diphosphatase: CH48_861; nucleoside triphosphate pyrophosphatase: maf (CH48_2095).
- Ureidoacrylate => Aminoacrylate + Carbamate. Ureidoacrylate + H2O <=> Aminoacrylate + Carbamate (R09980, EC 3.5.1.110). Catalysed by ureidoacrylate peracid hydrolase: rutB.
- UTP => UMP. UTP + H2O <=> UMP + Diphosphate (R00662, EC 3.6.1.9, 3.6.1.-). Catalysed by nucleoside triphosphate diphosphatase: CH48_861; nucleoside triphosphate pyrophosphatase: maf; UTP pyrophosphatase: CH48_2216.
- UTP => dUTP. UTP + Formate <=> dUTP + CO2 + H2O (R11635, EC 1.1.98.6). Catalysed by ribonucleoside-triphosphate reductase (formate): nrdD (CH48_1111).
- CTP => CMP. CTP + H2O <=> CMP + Diphosphate (R00515, EC 3.6.1.65, 3.6.1.9, 3.6.1.-). Catalysed by nucleoside triphosphate diphosphatase: CH48_861; nucleoside triphosphate pyrophosphatase: maf; (d)CTP diphosphatase: nudG (CH48_3944).
- CMP => Cytosine. CMP + H2O <=> Cytosine + D-Ribose 5-phosphate (R00510, EC 3.2.2.10). Catalysed by pyrimidine/purine-5'-nucleotide nucleosidase: CH48_744.
- Cytosine => Uracil. Cytosine + H2O <=> Uracil + Ammonia (R00974, EC 3.5.4.1). Catalysed by cytosine/creatinine deaminase: codA (CH48_1407).
- Cytosine <=> Cytidine. Cytidine + Orthophosphate <=> Cytosine + alpha-D-Ribose 1-phosphate (R02296, EC 2.4.2.2). Catalysed by purine/pyrimidine-nucleoside phosphorylase: CH48_2650.
- Cytidine => CMP. ATP + Cytidine <=> ADP + CMP (R00513, EC 2.7.1.48). Catalysed by uridine kinase: udk.
- CMP => Cytidine. CMP + H2O <=> Cytidine + Orthophosphate (R00511, EC 3.1.3.5, 3.1.3.-). Catalysed by 5'-nucleotidase: CH48_2838; 5'/3'-nucleotidase: surE; pyrimidine 5'-nucleotidase: CH48_3757; 5'-nucleotidase / UDP-sugar diphosphatase: ushA.
- Cytidine => CMP. UTP + Cytidine <=> UDP + CMP (R00516). Catalysed by uridine kinase: udk.
- CMP <=> CDP. ATP + CMP <=> ADP + CDP (R00512, EC 2.7.4.25). Catalysed by CMP/dCMP kinase: cmk (CH48_114).
- dCTP => dCMP. dCTP + H2O <=> dCMP + Diphosphate (R01668, EC 3.6.1.65). Catalysed by (d)CTP diphosphatase: nudG.
- dCMP => Deoxycytidine. dCMP + H2O <=> Deoxycytidine + Orthophosphate (R01664, EC 3.1.3.5, 3.1.3.89, 3.1.3.-). Catalysed by 5'-nucleotidase: CH48_2838; 5'/3'-nucleotidase: surE; 5'-deoxynucleotidase: CH48_314; pyrimidine 5'-nucleotidase: CH48_3757; 5'-nucleotidase / UDP-sugar diphosphatase: ushA.
- dCMP <=> dCDP. ATP + dCMP <=> ADP + dCDP (R01665, EC 2.7.4.25). Catalysed by CMP/dCMP kinase: cmk.
- 2'-Deoxy-5-hydroxymethylcytidine-5'-diphosphate => 2'-Deoxy-5-hydroxymethylcytidine-5'-triphosphate. 2'-Deoxy-5-hydroxymethylcytidine-5'-diphosphate + ATP <=> 2'-Deoxy-5-hydroxymethylcytidine-5'-triphosphate + ADP (R00139, EC 2.7.4.6). Catalysed by nucleoside-diphosphate kinase: ndk.
- Deoxycytidine => Deoxyuridine. Deoxycytidine + H2O <=> Deoxyuridine + Ammonia (R02485, EC 3.5.4.5). Catalysed by cytidine deaminase: cdd (CH48_3080).
- dCTP => dUTP. dCTP + H2O <=> dUTP + Ammonia (R02325, EC 3.5.4.13). Catalysed by dCTP deaminase: dcd (CH48_3090).
- Cytidine => CMP. GTP + Cytidine <=> GDP + CMP (R00517, EC 2.7.1.48). Catalysed by uridine kinase: udk.
- Cytidine => CMP. dATP + Cytidine <=> dADP + CMP (R01548). Catalysed by uridine kinase: udk.
- Cytidine => Uridine. Cytidine + H2O <=> Uridine + Ammonia (R01878, EC 3.5.4.5). Catalysed by cytidine deaminase: cdd.
- Cytidine => CMP. dGTP + Cytidine <=> dGDP + CMP (R02091). Catalysed by uridine kinase: udk.
- Cytidine => CMP. dCTP + Cytidine <=> dCDP + CMP (R02371). Catalysed by uridine kinase: udk.
- Cytidine => CMP. dUTP + Cytidine <=> dUDP + CMP (R02372). Catalysed by uridine kinase: udk.
- CTP => dCTP. CTP + Formate <=> dCTP + CO2 + H2O (R11636, EC 1.1.98.6). Catalysed by ribonucleoside-triphosphate reductase (formate): nrdD.
- 5-Methylcytosine => Thymine. 5-Methylcytosine + H2O <=> Thymine + Ammonia (R01411, EC 3.5.4.1). Catalysed by cytosine/creatinine deaminase: codA.
- 2',3'-Cyclic UMP => 3'-UMP. 2',3'-Cyclic UMP + H2O <=> 3'-UMP (R03538, EC 3.1.4.16). Catalysed by 2',3'-cyclic-nucleotide 2'-phosphodiesterase / 3'-nucleotidase: cpdB (CH48_1197), CH48_2887.
- 3'-UMP => Uridine. 3'-UMP + H2O <=> Uridine + Orthophosphate (R01877, EC 3.1.3.6). Catalysed by 2',3'-cyclic-nucleotide 2'-phosphodiesterase / 3'-nucleotidase: cpdB, CH48_2887; 5'/3'-nucleotidase: surE.
- 2',3'-Cyclic CMP => 3'-CMP. 2',3'-Cyclic CMP + H2O <=> 3'-CMP (R03929, EC 3.1.4.16). Catalysed by 2',3'-cyclic-nucleotide 2'-phosphodiesterase / 3'-nucleotidase: cpdB, CH48_2887.
- 3'-CMP => Cytidine. 3'-CMP + H2O <=> Cytidine + Orthophosphate (R02370, EC 3.1.3.6). Catalysed by 2',3'-cyclic-nucleotide 2'-phosphodiesterase / 3'-nucleotidase: cpdB, CH48_2887; 5'/3'-nucleotidase: surE.

[Modules complete in this genome]
- De novo pyrimidine biosynthesis, glutamine (+ PRPP) => UMP (M00051)
- Pyrimidine ribonucleotide biosynthesis, UMP => UDP/UTP,CDP/CTP (M00052)
- Deoxyribonucleotide biosynthesis, ADP/GDP/CDP/UDP => dATP/dGTP/dCTP/dUTP (M00053)
- Pyrimidine deoxyribonucleotide biosynthesis, UDP => dTTP (M00938)
